Model Exported from COBRA Toolbox (emilpaulitz/PCM): MetaCyc:purine deoxyribonucleosides salvage
Organism: an organism or community that the file does not name
4 reactions and 2 genes.

1. ATP:dADP phosphotransferase (R01137), EC 2.7.4.6
   Adenosine 5-triphosphate + dADP => Adenosine 5-diphosphate + dATP  (chloroplast)
   Genes: ATBay_0_5G61880

2. ATP:dAMP phosphotransferase (reversible) (R01547_REV)
   Adenosine 5-diphosphate + dADP => Adenosine 5-triphosphate + dAMP  (chloroplast)
   Genes: ATBay_0_5G35570

3. ATP:dAMP phosphotransferase (R01547)
   Adenosine 5-triphosphate + dAMP => Adenosine 5-diphosphate + dADP  (chloroplast)
   Genes: ATBay_0_5G35570

4. ATP:dGDP phosphotransferase (R01857)
   Adenosine 5-triphosphate + H+, proton + dGDP => Adenosine 5-diphosphate + dGTP  (chloroplast)
   Genes: ATBay_0_5G61880

Genes: ATBay_0_5G61880, ATBay_0_5G35570